GLYOXYLATE AND DICARBOXYLATE METABOLISM in an organism or community that the file does not name
Subsystem of AUG15_reduced_model_CF_ZeLa_P6_Bio144 (LewisLabUCSD/iCHO3K), a genome-scale metabolic model of an organism or community that the file does not name. It holds 7 reactions and 25 genes.

reaction | equation | compartment | EC | gene rule | PMID
GLXO1: glyoxylate oxidase | h2o + NAD+ + glyoxylate → 2 H+ + NADH + oxalate | cytosol | - | Ldha or Ldhb or Uevld or LOC100751672 | -
HPYRR2x: hydroxypyruvate reductase (NADH) | H+ + NADH + hydroxypyruvate → NAD+ + (s)-glycerate | cytosol | - | Grhpr or Ldhb or Ldha or LOC100770821 | -
HPYRRx: hydroxypyruvate reductase (NADH) | H+ + NADH + hydroxypyruvate → NAD+ + d-glycerate | cytosol | 1.1.1.26, 1.1.1.29, 1.1.1.81 | Grhpr or Ldhb or Ldha or LOC100770821 | -
GLYCK2: glycerate kinase | atp c10h12n5o13p3 + d-glycerate → H+ + adp c10h12n5o10p2 + d-glycerate 2-phosphate | cytosol | 2.7.1.165, 2.7.1.31 | Glyctk | -
KHK2: ketohexokinase (D-xylulose) | atp c10h12n5o13p3 + d-xylulose → H+ + adp c10h12n5o10p2 + d-xylulose 1-phosphate | cytosol | - | Khk | -
FBA4: D-Fructose 1-phosphate D-glyceraldehyde-3-phosphate-lyase | d-xylulose 1-phosphate ⇌ dihydroxyacetone phosphate + glycolaldehyde | cytosol | 4.1.2.19 | Aldoa or Aldoc or Aldob or LOC100753853 | -
GCALDD: Glycolaldehyde dehydrogenase | h2o + NAD+ + glycolaldehyde → 2 H+ + NADH + glycolate c2h3o3 | cytosol | 1.2.1.21 | Aldh1a3 or LOC100755596 or LOC100761706 or LOC100768654 or LOC100757658 or LOC100757371 or LOC100768367 or Aldh7a1 or Aldh9a1 or Aldh3b2 or Aldh1a2 or LOC100756470 or Aldh8a1 | -

Genes: Aldoa, Aldoc, Aldob, LOC100753853, Aldh1a3, LOC100755596, LOC100761706, LOC100768654, LOC100757658, LOC100757371, LOC100768367, Aldh7a1, Aldh9a1, Aldh3b2, Aldh1a2, LOC100756470, Aldh8a1, Ldha, Ldhb, Uevld, LOC100751672, Glyctk, Grhpr, LOC100770821, Khk